Pathway: Streptomycin biosynthesis - Shewanella sp. WE21
KEGG pathway shew00521
Organism: Shewanella sp. WE21 (Prokaryotes > Bacteria > other Gammaproteobacteria > Shewanella)
Projected from a reference pathway through KEGG orthologs, so not all of it need apply to this organism.
Class: Metabolism > Biosynthesis of other secondary metabolites

Streptomycin is an aminocyclitol-aminoglycoside antibiotic produced by Streptomyces griseus. Streptomycin consists of aminocyclitol (streptidine), 6-deoxyhexose (streptose), and N-methyl-L-glucosamine moieties, which are formed by independent biosynthetic pathways. All of the moieties are derived from D-glucose. The streptidine moiety is synthesized via myo-inositol, which is then oxidized at C-1 and transaminated to give scyllo-inosamine. After phosphorylation, the compound is transamidinated by arginine. The same procedure is repeated at the C-3 position. The streptose moiety is made from D-glucose via a dTDP-glucose pathway. The exact biosynthetic route for the N-methyl-L-glucosamine moiety is unknown, though the biosynthetic gene cluster have been proposed.

## dTDP-L-Rha biosynthesis, Glc-1P => dTDP-L-Rha (module M00793, complete in this genome)
Step 1: D-Glucose 1-phosphate => dTDP-glucose. dTTP + D-Glucose 1-phosphate <=> Diphosphate + dTDP-glucose (R02328, EC 2.7.7.24). Catalysed by glucose-1-phosphate thymidylyltransferase: rfbA (CKQ84_15590).
Step 2: dTDP-glucose => dTDP-4-oxo-6-deoxy-D-glucose. dTDP-glucose <=> dTDP-4-oxo-6-deoxy-D-glucose + H2O (R06513, EC 4.2.1.46). Catalysed by dTDP-glucose 4,6-dehydratase: rfbB (CKQ84_15585).
Step 3: dTDP-4-oxo-6-deoxy-D-glucose <=> dTDP-4-dehydro-beta-L-rhamnose (R06514, EC 5.1.3.13). Catalysed by dTDP-4-dehydrorhamnose 3,5-epimerase: rfbC (CKQ84_15945).
Step 4: dTDP-4-dehydro-beta-L-rhamnose => dTDP-L-rhamnose. dTDP-L-rhamnose + NADP+ <=> dTDP-4-dehydro-beta-L-rhamnose + NADPH + H+ (R02777, EC 1.1.1.133). Catalysed by dTDP-4-dehydrorhamnose reductase: rfbD (CKQ84_00395).

## Further reactions
  D-Glucose 1-phosphate <=> D-Glucose 6-phosphate (R08639, EC 5.4.2.2). Catalysed by phosphoglucomutase: CKQ84_19620.
  1D-myo-Inositol 3-phosphate => myo-Inositol. 1D-myo-Inositol 3-phosphate + H2O <=> myo-Inositol + Orthophosphate (R01187, EC 3.1.3.25). Catalysed by myo-inositol-1(or 4)-monophosphatase: CKQ84_20840.
  D-Glucose => D-Glucose 6-phosphate. ATP + D-Glucose <=> ADP + D-Glucose 6-phosphate (R00299, EC 2.7.1.2). Catalysed by glucokinase: CKQ84_00735.

## Modules complete in this genome
  dTDP-L-Rha biosynthesis, Glc-1P => dTDP-L-Rha (M00793)
